Cardiolipin Biosynthesis CL(i-13:0/i-24:0/i-22:0/i-20:0) (SMP0060808, PW061758)

Organism: Homo sapiens
Category: Disease

Summary
Cardiolipin (CL) is an important component of the inner mitochondrial membrane where it constitutes about 20% of the total lipid composition. It is essential for the optimal function of numerous enzymes that are involved in mitochondrial energy metabolism. (Wikipedia) Cardiolipin biosynthesis occurs mainly in the mitochondria, but there also exists an alternative synthesis route for CDP-diacylglycerol that takes place in the endoplasmic reticulum. This second route may supplement this pathway. All membrane-localized enzymes are coloured dark green in the image. First, dihydroxyacetone phosphate (or glycerone phosphate) from glycolysis is used by the cytosolic enzyme glycerol-3-phosphate dehydrogenase [NAD(+)] to synthesize sn-glycerol 3-phosphate. Second, the mitochondrial outer membrane enzyme glycerol-3-phosphate acyltransferase esterifies an acyl-group to the sn-1 position of sn-glycerol 3-phosphate to form 1-acyl-sn-glycerol 3-phosphate (lysophosphatidic acid or LPA). Third, the enzyme 1-acyl-sn-glycerol-3-phosphate acyltransferase converts LPA into phosphatidic acid (PA or 1,2-diacyl-sn-glycerol 3-phosphate) by esterifying an acyl-group to the sn-2 position of the glycerol backbone. PA is then transferred to the inner mitochondrial membrane to continue cardiolipin synthesis. Fourth, magnesium-dependent phosphatidate cytidylyltransferase catalyzes the conversion of PA into CDP-diacylglycerol. Fifth, CDP-diacylglycerol--glycerol-3-phosphate 3-phosphatidyltransferase synthesizes phosphatidylglycerophosphate (PGP). Sixth, phosphatidylglycerophosphatase and protein-tyrosine phosphatase dephosphorylates PGP to form phosphatidylglycerol (PG). Last, cardiolipin synthase catalyzes the synthesis of cardiolipin by transferring a phosphatidyl group from a second CDP-diacylglycerol to PG. It requires a divalent metal cation cofactor. Newly synthesized cardiolipins undergo remodeling, a process carried out by the enzyme tafazzin. A mutated tafazzin gene disrupts this post-synthetic remodeling and causes Barth syndrome (BTHS), an X-linked human disease (PMID: 16973164). BTHS patients seem to lack acyl specificity and consequently, many potential cardiolipin species can exist (PMID: 16226238).

Reactions and transport
1. NADH + Dihydroxyacetone phosphate + Hydrogen Ion => NAD + Glycerol 3-phosphate; enzyme: Glycerol-3-phosphate dehydrogenase [NAD(+)], cytoplasmic (GPD1)
2. Isotridecanoyl-CoA + Glycerol 3-phosphate => Coenzyme A + LPA(i-13:0/0:0); enzyme: Glycerol-3-phosphate acyltransferase 1, mitochondrial (GPAM)
3. Isotetracosanoyl-CoA + LPA(i-13:0/0:0) => Coenzyme A + PA(i-13:0/i-24:0); enzyme: 1-acyl-sn-glycerol-3-phosphate acyltransferase epsilon (AGPAT5)
4. Cytidine triphosphate + PA(i-13:0/i-24:0) => CDP-DG(i-13:0/i-24:0) + Pyrophosphate; enzyme: Phosphatidate cytidylyltransferase 2 (CDS2); EC 2.7.7.41
5. CDP-DG(i-13:0/i-24:0) + Glycerol 3-phosphate => Cytidine monophosphate + PGP(i-13:0/i-24:0); enzyme: CDP-diacylglycerol--glycerol-3-phosphate 3-phosphatidyltransferase, mitochondrial (PGS1); EC 2.7.8.5
6. Water + PGP(i-13:0/i-24:0) => PG(i-13:0/i-24:0) + Phosphate; enzyme: Phosphatidylglycerophosphatase and protein-tyrosine phosphatase 1 (PTPMT1)
7. PG(i-13:0/i-24:0) + CDP-DG(i-22:0/i-20:0) => Cytidine monophosphate + CL(i-13:0/i-24:0/i-22:0/i-20:0); enzyme: Cardiolipin synthase (CRLS1)

Linked pathways
Glycolysis via Dihydroxyacetone phosphate

Proteins
Phosphatidate cytidylyltransferase 2 (CDS2, O95674); Cardiolipin synthase (CRLS1, Q9UJA2); CDP-diacylglycerol--glycerol-3-phosphate 3-phosphatidyltransferase, mitochondrial (PGS1, Q32NB8); Glycerol-3-phosphate acyltransferase 1, mitochondrial (GPAM, Q9HCL2); Glycerol-3-phosphate dehydrogenase [NAD(+)], cytoplasmic (GPD1, P21695); Phosphatidylglycerophosphatase and protein-tyrosine phosphatase 1 (PTPMT1, Q8WUK0); 1-acyl-sn-glycerol-3-phosphate acyltransferase epsilon (AGPAT5, Q9NUQ2)

Metabolites
CDP-DG(i-13:0/i-24:0); CDP-DG(i-22:0/i-20:0); CL(i-13:0/i-24:0/i-22:0/i-20:0); Coenzyme A; Cytidine monophosphate; Cytidine triphosphate; Dihydroxyacetone phosphate; Glycerol 3-phosphate; Hydrogen Ion; Isotetracosanoyl-CoA; Isotridecanoyl-CoA; LPA(i-13:0/0:0); NAD; NADH; PA(i-13:0/i-24:0); PG(i-13:0/i-24:0); PGP(i-13:0/i-24:0); Phosphate; Pyrophosphate; Water

References
PMID 16678169, PMID 21173190, PMID 22409430, PMID 18238778, PMID 16460752, PMID 24549054, PMID 7772607, PMID 14702039, PMID 17974005